Transport in Streptococcus pyogenes MGAS1882
Subsystem of 1010840.4 (emmamglass/PATHGENN), a genome-scale metabolic model of Streptococcus pyogenes MGAS1882. It holds 41 reactions.
The model file names no subsystems; reactions are grouped by the subsystem or pathway that their identifiers have in BiGG, VMH, KEGG or MetaCyc, so a group may be only a fragment of its pathway.

- 2 Cl- [extracellular] + H+ [extracellular] ⇌ H+ [cytosol] + 2 Cl- [cytosol]. Chloride/Proton Antiport, no gene assigned.
- 2 L-Leucine [extracellular] + 2 H+ [extracellular] ⇌ 2 H+ [cytosol] + 2 L-Leucine [cytosol]. Cotransport of L-leucine and H+, no gene assigned.
- L-Valine [extracellular] + Na+ [extracellular] ⇌ L-Valine [cytosol] + Na+ [cytosol]. L-Valine Transport In Via Sodium Symport, no gene assigned.
- Deoxyuridine [extracellular] ⇌ Deoxyuridine [cytosol]. deoxyuridine transport via diffusion (extracellular to periplasm), no gene assigned.
- Sulfate [extracellular] + 2 Na+ [extracellular] ⇌ Sulfate [cytosol] + 2 Na+ [cytosol]. sulfate transport via sodium symport, no gene assigned.
- Sulfate [extracellular] + H+ [extracellular] ⇌ Sulfate [cytosol] + H+ [cytosol]. sulfate transport in via proton symport (EC 2.A.53.-.-), no gene assigned.
- Co2+ [extracellular] + H2O [extracellular] + ATP [cytosol] ⇌ ADP [cytosol] + Phosphate [cytosol] + H+ [cytosol] + Co2+ [cytosol]. Rxnbwi-115367.Ce, no gene assigned.
- Mg [extracellular] + H2O [extracellular] + ATP [cytosol] → ADP [cytosol] + Phosphate [cytosol] + H+ [cytosol] + Mg [cytosol]. Mg2+-Importing Atpase (EC 3.6.3.2, 7.2.2.m), no gene assigned.
- PAN [extracellular] + Na+ [extracellular] ⇌ PAN [cytosol] + Na+ [cytosol]. Pantothenate sodium symporter (periplasm), no gene assigned.
- Glucose-1-phosphate [extracellular] + H+ [extracellular] ⇌ H+ [cytosol] + Glucose-1-phosphate [cytosol]. D-Glucose 1-phosphate transport via proton symport, no gene assigned.
- 2 Phosphate [extracellular] + Glucose-1-phosphate [extracellular] ⇌ 2 Phosphate [cytosol] + Glucose-1-phosphate [cytosol]. Glucose-1-phosphate transport via phosphate antiport, no gene assigned.
- Ca2+ [extracellular] + Na+ [extracellular] ⇌ Ca2+ [cytosol] + Na+ [cytosol]. calcium / sodium antiporter (1:1), no gene assigned.
- 2 L-Histidine [extracellular] + 2 H+ [extracellular] ⇌ 2 H+ [cytosol] + 2 L-Histidine [cytosol]. Cotransport of L-histidine and H+, no gene assigned.
- Folate [extracellular] ⇌ Folate [cytosol]. Folate Transport (Plasma Membrane), no gene assigned.
- Thiamin [extracellular] + H2O [extracellular] + ATP [cytosol] → ADP [cytosol] + Phosphate [cytosol] + H+ [cytosol] + Thiamin [cytosol]. Thiamine Transport Via Abc System (EC 7.6.2.p), no gene assigned.
- L-Tryptophan [extracellular] ⇌ L-Tryptophan [cytosol]. tryptophan uptake, no gene assigned.
- 2 L-Cysteine [extracellular] + 2 H+ [extracellular] ⇌ 2 H+ [cytosol] + 2 L-Cysteine [cytosol]. Cotransport of L-cysteine and H+, no gene assigned.
- Mn2+ [extracellular] ⇌ Mn2+ [cytosol]. manganese transport in via permease (no H+), no gene assigned.
- 2 L-Methionine [extracellular] + 2 H+ [extracellular] ⇌ 2 L-Methionine [cytosol] + 2 H+ [cytosol]. Cotransport of L-methionine and H+, no gene assigned.
- Carbamate [extracellular] ⇌ Carbamate [cytosol]. -, no gene assigned.
- Thyminose [extracellular] + H2O [extracellular] + ATP [cytosol] → ADP [cytosol] + Phosphate [cytosol] + H+ [cytosol] + Thyminose [cytosol]. Monosaccharide-Transporting Atpase (EC 3.6.3.17), no gene assigned.
- Thyminose [extracellular] ⇌ Thyminose [cytosol]. Trans-Rxnavi-26433.Ce.Brachyexp.2-Deoxyribose_2-Deoxyribose, no gene assigned.
- H2O [cytosol] + ATP [cytosol] + Pyridoxol [extracellular] → ADP [cytosol] + Phosphate [cytosol] + H+ [cytosol] + Pyridoxol [cytosol]. Pyridoxine active transporter, no gene assigned.
- Inosine [extracellular] ⇌ Inosine [cytosol]. inosine transport via diffusion (extracellular to periplasm), no gene assigned.
- Deoxyadenosine [extracellular] ⇌ Deoxyadenosine [cytosol]. deoxyadenosine transport via diffusion (extracellular to periplasm), no gene assigned.
- Riboflavin [extracellular] ⇌ Riboflavin [cytosol]. Riboflavin permease, no gene assigned.
- 2 L-Phenylalanine [extracellular] + 2 H+ [extracellular] ⇌ 2 L-Phenylalanine [cytosol] + 2 H+ [cytosol]. Cotransport of L-phenylalanine and H+, no gene assigned.
- BIOT [extracellular] + H2O [extracellular] + ATP [cytosol] → ADP [cytosol] + Phosphate [cytosol] + H+ [cytosol] + BIOT [cytosol]. Biotin ABC transporter, no gene assigned.
- L-Tyrosine [extracellular] ⇌ L-Tyrosine [cytosol]. L-tyrosine transport via diffusion (extracellular to periplasm), no gene assigned.
- L-Proline [extracellular] + Na+ [extracellular] ⇌ L-Proline [cytosol] + Na+ [cytosol]. Na+/Proline-L Symporter, no gene assigned.
- 2 NADPH [cytosol] + O2 [cytosol] + 14 H+ [cytosol] → 2 H2O [extracellular] + 2 NADP [cytosol] + 12 H+ [extracellular]. Light_rxn_1, no gene assigned.
- Nicotinamide [extracellular] ⇌ Nicotinamide [cytosol]. Nicotinamide Transport, no gene assigned.
- 2 L-Alanine [extracellular] + 2 H+ [extracellular] ⇌ 2 L-Alanine [cytosol] + 2 H+ [cytosol]. Cotransport of L-alanine and H+, no gene assigned.
- L-Asparagine [extracellular] ⇌ L-Asparagine [cytosol]. Trans-Rxnbwi-115362.Ce.Maizeexp.Asn_Asn, no gene assigned.
- L-Threonine [extracellular] ⇌ L-Threonine [cytosol]. L-threonine transport via diffusion (extracellular to periplasm), no gene assigned.
- 2 L-Serine [extracellular] + 2 H+ [extracellular] ⇌ 2 L-Serine [cytosol] + 2 H+ [cytosol]. Cotransport of L-serine and H+, no gene assigned.
- 2 Glycine [extracellular] + 2 H+ [extracellular] ⇌ 2 Glycine [cytosol] + 2 H+ [cytosol]. Cotransport of L-glycine and H+, no gene assigned.
- L-Arginine [extracellular] + L-Glutamine [extracellular] ⇌ L-Arginine [cytosol] + L-Glutamine [cytosol]. sodium independent glutamine/arginine exchange, no gene assigned.
- L-Glutamate [extracellular] + L-Aspartate [extracellular] ⇌ L-Glutamate [cytosol] + L-Aspartate [cytosol]. aspartate-glutamate peroxisomal shuttle, no gene assigned.
- L-Lysine [extracellular] ⇌ L-Lysine [cytosol]. L-lysine transport via diffusion (extracellular to periplasm), no gene assigned.
- L-Isoleucine [extracellular] ⇌ L-Isoleucine [cytosol]. L-isoleucine transport via diffusion (extracellular to periplasm), no gene assigned.